One subsystem of 1262934.0 (lanl/friendlyNets), a genome-scale metabolic model of Prevotella sp. CAG:732: 18 reactions and 11 genes.
The model file names no subsystems; reactions are grouped by the subsystem or pathway that their identifiers have in BiGG, VMH, KEGG or MetaCyc, so a group may be only a fragment of its pathway.

- Phosphoenolpyruvate + H2O + D-Arabinose5-phosphate -> 3-Deoxy-D-manno-octulosonate8-phosphate + Phosphate in the cytosol. phosphoenolpyruvate:D-arabinose-5-phosphate C-(1-carboxyvinyl)transferase (phosphate-hydrolysing, 2-carboxy-2-oxoethyl-forming) (EC 2.5.1.55, 4.1.2.16), encoded by CDD18045.1.
- H2O + 3-Deoxy-D-manno-octulosonate8-phosphate -> KDO + Phosphate in the cytosol. 3-Deoxy-D-manno-octulosonate-8-phosphate 8-phosphohydrolase (EC 3.1.3.45), encoded by CDD20347.1.
- CTP + KDO -> CMP-KDO + PPi + H+ in the cytosol. CTP:3-deoxy-D-manno-octulosonate cytidylyltransferase (EC 2.7.7.38), encoded by CDD20354.1.
- KDO-lipid IV(A) + CMP-KDO <-> CMP + H+ + kdo2-lipid iva in the cytosol. CMP-3-deoxy-D-manno-oct-2-ulosonate:(KDO)-lipid IVA 3-deoxy-D-manno-oct-2-ulosonate transferase (EC 2.4.99.13), encoded by CDD20148.1.
- kdo2-lipid iva + Dodecanoyl-ACP -> Lauroyl-KDO2-lipid IV(A) + ACP in the cytosol. Endotoxin Synthesis (lauroyl transferase) (EC 2.3.1.-, 2.3.1.241), encoded by CDD20890.1.
- Lauroyl-KDO2-lipid IV(A) + Myristoyl-ACP -> kdo2-lipid a + ACP in the cytosol. Endotoxin Synthesis (myristoyl transferase) (EC 2.3.1.-), no gene assigned.
- CMP-KDO + Lipid IV(A) <-> CMP + H+ + KDO-lipid IV(A) in the cytosol. CMP-3-deoxy-D-manno-oct-2-ulosonate:lipid IVA 3-deoxy-D-manno-oct-2-ulosonate transferase (EC 2.4.99.12), encoded by CDD20148.1.
- UDP-N-acetylglucosamine + H+ + HMA -> UDP-3-O-(beta-hydroxymyristoyl)-N-acetylglucosamine + ACP in the cytosol. (R)-3-Hydroxytetradecanoly-[acyl-carrier-protein]:UDP-N-acetyl-glucosamine 3-O-(3-hydroxytetradecanoyl)transferase (EC 2.3.1.129), encoded by CDD17277.1.
- UDP-3-O-(beta-hydroxymyristoyl)-N-acetylglucosamine + H2O <-> Acetate + UDP-3-O-(beta-hydroxymyristoyl)-D-glucosamine in the cytosol. UDP-3-O-[(3R)-3-hydroxymyristoyl]-N-acetylglucosamine amidohydrolase (EC 3.5.1.108), encoded by CDD17274.1.
- UDP-3-O-(beta-hydroxymyristoyl)-D-glucosamine + HMA -> UDP-2,3-bis(3-hydroxytetradecanoyl)glucosamine + ACP in the cytosol. (3R)-3-hydroxymyristoyl-[acyl-carrier protein]:UDP-3-O-[(3R)-3-hydroxymyristoyl]-alpha-D-glucosamine N-acetyltransferase (EC 2.3.1.191), encoded by CDD17271.1.
- UDP-2,3-bis(3-hydroxytetradecanoyl)glucosamine + Lipid X <-> UDP + Lipid A disaccharide in the cytosol. UDP-2,3-bis(3-hydroxytetradecanoyl)glucosamine:2,3-bis-(3-hydroxytetradecanoyl)-alpha-D-glucosaminyl-1-phosphate 2,3-bis(3-hydroxytetradecanoyl)-glucosaminyltransferase (EC 2.4.1.182), encoded by CDD20704.1.
- Lipid A disaccharide + ATP -> Lipid IV(A) + ADP + H+ in the cytosol. ATP:2,3,2',3'-tetrakis(3-hydroxytetradecanoyl)-D-glucosaminyl-beta-D-1,6-glucosaminyl-alpha-phosphate 4-O'-phosphotransferase (EC 2.7.1.130), encoded by CDD18748.1.
- H2O + UDP-2,3-bis(3-hydroxytetradecanoyl)glucosamine -> 2 H+ + UMP + Lipid X in the cytosol. UDP-2,3-bis[(3R)-3-hydroxymyristoyl]-alpha-D-glucosamine 2,3-bis[(3R)-3-hydroxymyristoyl]-beta-D-glucosaminyl 1-phosphate phosphohydrolase (EC 3.6.1.54), encoded by CDD20075.1.
- Sedoheptulose7-phosphate -> D-Glycero-D-manno-heptose7-phosphate in the cytosol. D-glycero-beta-D-manno-heptose-7-phosphate aldose-ketose-isomerase (EC 5.3.1.28), no gene assigned.
- D-Glycero-D-manno-heptose7-phosphate + ATP -> D-Glycero-D-manno-heptose1-7-bisphosphate + ADP + H+ in the cytosol. ATP:D-glycero-beta-D-manno-heptose 7-phosphate 1-phosphotransferase (EC 2.7.1.167), no gene assigned.
- H2O + D-Glycero-D-manno-heptose1-7-bisphosphate -> D-Glycero-D-manno-heptose1-phosphate + Phosphate in the cytosol. D-glycero-beta-D-manno-heptose 1,7-bisphosphate 7-phosphohydrolase (EC 3.1.3.82), no gene assigned.
- ATP + D-Glycero-D-manno-heptose1-phosphate -> ADP-D-glycero-D-manno-heptose + PPi in the cytosol. ATP:D-glycero-beta-D-manno-heptose 1-phosphate adenylyltransferase (EC 2.7.7.70), no gene assigned.
- ADP-D-glycero-D-manno-heptose -> ADP-L-glycero-D-manno-heptose in the cytosol. ADP-D-glycero-D-manno-heptose 6-epimerase (EC 5.1.3.20), no gene assigned.

Genes: CDD18748.1, CDD18045.1, CDD20347.1, CDD20704.1, CDD17271.1, CDD17274.1, CDD20354.1, CDD20890.1, CDD20148.1, CDD17277.1, CDD20075.1

Subsystem: Lipopolysaccharide biosynthesis